One subsystem of universal_model_io (krotlkpt/D_glgC_FBA), a genome-scale metabolic model of an organism or community that the file does not name: 14 reactions.
The model file names no subsystems; reactions are grouped by the subsystem or pathway that their identifiers have in BiGG, VMH, KEGG or MetaCyc, so a group may be only a fragment of its pathway.

reaction | equation | compartment | EC | gene rule | PMID
CAt6 | Calcium [cytosol] + Sodium [extracellular space] => Calcium [extracellular space] + Sodium [cytosol] | several | - | - | -
Major Facilitator(MFS) TCDB:2.A.18.6.3 | L-Aspartate [extracellular space] + Sodium [extracellular space] => L-Aspartate [cytosol] + Sodium [cytosol] | several | - | - | -
Major Facilitator(MFS) TCDB:2.A.1.14.6 | Sodium [extracellular space] + Phosphate [extracellular space] => Sodium [cytosol] + Phosphate [cytosol] | several | - | - | -
HMR 3951 | Sodium [cytosol] + Sulfite [cytosol] => Sodium [extracellular space] + Sulfite [extracellular space] | several | - | - | -
GLCAt2 | Alpha D-glucose [extracellular space] + H+ [extracellular space] => Alpha D-glucose [cytosol] + H+ [cytosol] | several | - | - | -
CELBt2 | Cellobiose [extracellular space] + H+ [extracellular space] => Cellobiose [cytosol] + H+ [cytosol] | several | - | - | -
NAt6 | H+ [extracellular space] + Sodium [extracellular space] => H+ [cytosol] + Sodium [cytosol] | several | - | - | -
2-dehydro-3-deoxy-D-gluconate transport via proton symport, reversible | 2-Dehydro-3-deoxy-D-gluconate [extracellular space] + H+ [extracellular space] => 2-Dehydro-3-deoxy-D-gluconate [cytosol] + H+ [cytosol] | several | - | - | -
Chorismate transport inout via proton symport | Chorismate [extracellular space] + H+ [extracellular space] => Chorismate [cytosol] + H+ [cytosol] | several | - | - | -
D sorbitol transport in via proton symport | H+ [extracellular space] + D-Sorbitol [extracellular space] => H+ [cytosol] + D-Sorbitol [cytosol] | several | - | - | -
MALt3r | H+ [cytosol] + L-Malate [extracellular space] => H+ [extracellular space] + L-Malate [cytosol] | several | - | - | -
ABG4t2 | 4-aminobenzoate-glutamate [extracellular space] + H+ [extracellular space] => 4-aminobenzoate-glutamate [cytosol] + H+ [cytosol] | several | - | - | -
GALt2_3 | Beta D-Galactose [extracellular space] + H+ [extracellular space] => Beta D-Galactose [cytosol] + H+ [cytosol] | several | - | - | -
XANt3 | Uracil [extracellular space] + Xanthine [extracellular space] => Uracil [cytosol] + Xanthine [cytosol] | several | - | - | -

Subsystem: Secondary transporters